A KEGG organism pathway
Organism: Serratia plymuthica S13 (Prokaryotes > Bacteria > Enterobacteria > Serratia)
Derived from the reference map by orthology, which does not show that the pathway is active here.

[Reaction sequence 1]
1. L-Aspartate => 4-Phospho-L-aspartate. ATP + L-Aspartate <=> ADP + 4-Phospho-L-aspartate (R00480, EC 2.7.2.4). Catalysed by aspartate kinase: M621_23395; bifunctional aspartokinase / homoserine dehydrogenase 1: thrA (M621_02935); bifunctional aspartokinase / homoserine dehydrogenase 2: metL (M621_24925).
2. 4-Phospho-L-aspartate => L-Aspartate 4-semialdehyde. L-Aspartate 4-semialdehyde + Orthophosphate + NADP+ <=> 4-Phospho-L-aspartate + NADPH + H+ (R02291, EC 1.2.1.11). Catalysed by aspartate-semialdehyde dehydrogenase: M621_24220.
3. L-Aspartate 4-semialdehyde <=> L-Homoserine. L-Homoserine + NAD+ <=> L-Aspartate 4-semialdehyde + NADH + H+ (R01773, EC 1.1.1.3). Catalysed by bifunctional aspartokinase / homoserine dehydrogenase 1: thrA; bifunctional aspartokinase / homoserine dehydrogenase 2: metL. Alternatively: L-Homoserine + NADP+ <=> L-Aspartate 4-semialdehyde + NADPH + H+ (R01775, EC 1.1.1.3). Catalysed by bifunctional aspartokinase / homoserine dehydrogenase 1: thrA; bifunctional aspartokinase / homoserine dehydrogenase 2: metL.
4. L-Homoserine => O-Phospho-L-homoserine. ATP + L-Homoserine <=> ADP + O-Phospho-L-homoserine (R01771, EC 2.7.1.39). Catalysed by homoserine kinase: M621_02940.
5. O-Phospho-L-homoserine => L-Threonine. O-Phospho-L-homoserine + H2O <=> L-Threonine + Orthophosphate (R01466, EC 4.2.3.1). Catalysed by threonine synthase: M621_02945.

[Reaction sequence 2]
1. 3-Phospho-D-glycerate <=> 3-Phosphonooxypyruvate. 3-Phospho-D-glycerate + NAD+ <=> 3-Phosphonooxypyruvate + NADH + H+ (R01513, EC 1.1.1.95). Catalysed by D-3-phosphoglycerate dehydrogenase / 2-oxoglutarate reductase: M621_12960, M621_20850.
2. 3-Phosphonooxypyruvate <=> O-Phospho-L-serine. O-Phospho-L-serine + 2-Oxoglutarate <=> 3-Phosphonooxypyruvate + L-Glutamate (R04173, EC 2.6.1.52). Catalysed by phosphoserine aminotransferase: M621_08725.
3. O-Phospho-L-serine => L-Serine. O-Phospho-L-serine + H2O <=> L-Serine + Orthophosphate (R00582, EC 3.1.3.3). Catalysed by phosphoserine phosphatase: serB (M621_02850).

[Reaction sequence 3]
1. Choline => Betaine aldehyde. Choline + Acceptor <=> Betaine aldehyde + Reduced acceptor (R01025, EC 1.1.99.1). Catalysed by choline dehydrogenase: M621_07735.
2. Betaine aldehyde => Betaine. Betaine aldehyde + NAD+ + H2O <=> Betaine + NADH + 2 H+ (R02565, EC 1.2.1.8). Catalysed by betaine-aldehyde dehydrogenase: M621_07725. Alternatively: Betaine aldehyde + NADP+ + H2O <=> Betaine + NADPH + 2 H+ (R02566, EC 1.2.1.8). Catalysed by betaine-aldehyde dehydrogenase: M621_07725.

[Reaction sequence 4]
1. Glycine + Lipoylprotein <=> [Protein]-S8-aminomethyldihydrolipoyllysine + CO2 (R03425, EC 1.4.4.2). Catalysed by glycine cleavage system P protein (glycine dehydrogenase): M621_20780.
2. [Protein]-S8-aminomethyldihydrolipoyllysine + Tetrahydrofolate <=> Dihydrolipoylprotein + 5,10-Methylenetetrahydrofolate + Ammonia (R04125, EC 2.1.2.10). Catalysed by glycine cleavage system T protein (aminomethyltransferase): gcvT (M621_20790).
3. Dihydrolipoylprotein => Lipoylprotein. Dihydrolipoylprotein + NAD+ <=> Lipoylprotein + NADH + H+ (R03815, EC 1.8.1.4). Catalysed by dihydrolipoyl dehydrogenase: M621_16795, M621_21255, M621_24875.
4. From the substrate of step 2: Glycine + Tetrahydrofolate => Ammonia + 5,10-Methylenetetrahydrofolate. Glycine + Tetrahydrofolate + NAD+ <=> 5,10-Methylenetetrahydrofolate + Ammonia + CO2 + NADH + H+ (R01221, EC 1.4.1.27). Catalysed by glycine cleavage system P protein (glycine dehydrogenase): M621_20780; dihydrolipoyl dehydrogenase: M621_16795, M621_21255, M621_24875; glycine cleavage system T protein (aminomethyltransferase): gcvT; glycine cleavage system H protein: M621_20785.

[Reaction sequence 5]
1. L-Serine + L-Homocysteine => L-Cystathionine. L-Serine + L-Homocysteine <=> L-Cystathionine + H2O (R01290, EC 4.2.1.22). Catalysed by cystathionine beta-synthase: M621_08345.
2. L-Cystathionine <=> L-Cysteine. L-Cystathionine + H2O <=> L-Cysteine + Ammonia + 2-Oxobutanoate (R01001, EC 4.4.1.1). Catalysed by cystathionine gamma-lyase: M621_08340.

[Further reactions]
L-Aspartate 4-semialdehyde => L-2,4-Diaminobutanoate. L-Glutamate + L-Aspartate 4-semialdehyde <=> 2-Oxoglutarate + L-2,4-Diaminobutanoate (R06977, EC 2.6.1.76). Catalysed by diaminobutyrate-2-oxoglutarate transaminase: M621_12410.
Glycine <=> L-Serine. 5,10-Methylenetetrahydrofolate + Glycine + H2O <=> Tetrahydrofolate + L-Serine (R00945, EC 2.1.2.1). Catalysed by glycine hydroxymethyltransferase: M621_19305.
L-Serine => Pyruvate. L-Serine <=> Pyruvate + Ammonia (R00220, EC 4.3.1.17, 4.3.1.19). Catalysed by L-serine dehydratase: M621_08355, M621_14460; threonine dehydratase: M621_00035, M621_08400, M621_24730.
L-2,4-Diaminobutanoate => 1,3-Diaminopropane. L-2,4-Diaminobutanoate <=> 1,3-Diaminopropane + CO2 (R07650, EC 4.1.1.86). Catalysed by L-2,4-diaminobutyrate decarboxylase: M621_12405.
L-Threonine <=> Glycine. L-Threonine <=> Glycine + Acetaldehyde (R00751, EC 4.1.2.48). Catalysed by threonine aldolase: M621_08550.
Glycine <=> L-2-Amino-3-oxobutanoic acid. Acetyl-CoA + Glycine <=> CoA + L-2-Amino-3-oxobutanoic acid (R00371, EC 2.3.1.29). Catalysed by glycine C-acetyltransferase: M621_25120.
Glycine => 5-Aminolevulinate. Succinyl-CoA + Glycine <=> 5-Aminolevulinate + CoA + CO2 (R00830, EC 2.3.1.37). Catalysed by 5-aminolevulinate synthase: M621_09175.
Glycine <=> L-Allothreonine. L-Allothreonine <=> Glycine + Acetaldehyde (R06171, EC 4.1.2.48). Catalysed by threonine aldolase: M621_08550.
L-Allothreonine => L-2-Amino-3-oxobutanoic acid. L-Allothreonine + NADP+ <=> L-2-Amino-3-oxobutanoic acid + NADPH + H+ (R10851, EC 1.1.1.381). Catalysed by 3-hydroxy acid dehydrogenase / malonic semialdehyde reductase: M621_11605.
L-Threonine => 2-Oxobutanoate. L-Threonine <=> 2-Oxobutanoate + Ammonia (R00996, EC 4.3.1.19). Catalysed by threonine dehydratase: M621_00035, M621_08400, M621_24730.
L-Threonine => L-2-Amino-3-oxobutanoic acid. L-Threonine + NAD+ <=> L-2-Amino-3-oxobutanoic acid + NADH + H+ (R01465, EC 1.1.1.103). Catalysed by threonine 3-dehydrogenase: tdh (M621_25115).
L-Serine <=> D-Serine (R00589, EC 5.1.1.10). Catalysed by amino-acid racemase: M621_18070.
D-Serine <=> Pyruvate. D-Serine <=> Pyruvate + Ammonia (R00221, EC 4.3.1.18). Catalysed by D-serine dehydratase: M621_12915.
L-Serine => L-Cysteine. L-Serine + Hydrogen sulfide <=> L-Cysteine + H2O (R00891, EC 4.2.1.22). Catalysed by cystathionine beta-synthase: M621_08345.
L-Serine => Phosphatidylserine. CDP-diacylglycerol + L-Serine <=> CMP + Phosphatidylserine (R01800, EC 2.7.8.8). Catalysed by CDP-diacylglycerol---serine O-phosphatidyltransferase: pssA (M621_19970); CDP-diacylglycerol---serine O-phosphatidyltransferase: M621_16455.
L-Serine => L-Tryptophan. L-Serine + Indoleglycerol phosphate <=> L-Tryptophan + D-Glyceraldehyde 3-phosphate + H2O (R02722, EC 4.2.1.20). Catalysed by tryptophan synthase alpha chain: M621_13750; tryptophan synthase beta chain: M621_13745.
D-Glycerate <=> Hydroxypyruvate. D-Glycerate + NAD+ <=> Hydroxypyruvate + NADH + H+ (R01388, EC 1.1.1.81). Catalysed by glyoxylate/hydroxypyruvate/2-ketogluconate reductase: M621_00075; glyoxylate/hydroxypyruvate reductase: M621_09740.
D-Glycerate <=> Hydroxypyruvate. D-Glycerate + NADP+ <=> Hydroxypyruvate + NADPH + H+ (R01392, EC 1.1.1.79, 1.1.1.81). Catalysed by glyoxylate/hydroxypyruvate/2-ketogluconate reductase: M621_00075; glyoxylate/hydroxypyruvate reductase: M621_09740.
D-Glycerate => 2-Phospho-D-glycerate. D-Glycerate + ATP <=> 2-Phospho-D-glycerate + ADP (R08572, EC 2.7.1.165). Catalysed by glycerate 2-kinase: M621_03475, M621_05520.
2-Phospho-D-glycerate <=> 3-Phospho-D-glycerate (R01518, EC 5.4.2.11, 5.4.2.12). Catalysed by 2,3-bisphosphoglycerate-dependent phosphoglycerate mutase: gpmA (M621_06515); 2,3-bisphosphoglycerate-independent phosphoglycerate mutase: M621_25100; 2,3-bisphosphoglycerate-dependent phosphoglycerate mutase: M621_02910.

Name of this pathway: Glycine, serine and threonine metabolism - Serratia plymuthica S13
KEGG pathway sry00260
Class: Metabolism > Amino acid metabolism

[Modules complete in this genome]
Serine biosynthesis, glycerate-3P => serine (M00020)
Cysteine biosynthesis, homocysteine + serine => cysteine (M00338)
Threonine biosynthesis, aspartate => homoserine => threonine (M00018)
Betaine biosynthesis, choline => betaine (M00555)
Glycine cleavage system (M00621)
